Phosphatidylethanolamine Biosynthesis PE(24:0/22:5(4Z,7Z,10Z,13Z,16Z)) (SMP0167202, PW168871)

Organism: Rattus norvegicus
Category: Metabolite Pathway / Metabolic
Propagated by homology from SMP0015862

Reactions among these elements
1. Ethanolamine + Adenosine triphosphate => O-Phosphoethanolamine + Adenosine diphosphate + Hydrogen Ion; catalysed by Choline/ethanolamine kinase (Chka)
2. CDP-ethanolamine + DG(24:0/22:5(4Z,7Z,10Z,13Z,16Z)/0:0) => Cytidine monophosphate + PE(24:0/22:5(4Z,7Z,10Z,13Z,16Z)); catalysed by Choline/ethanolaminephosphotransferase
3. PC(24:0/22:5(4Z,7Z,10Z,13Z,16Z)) + L-Serine => Choline + PS(24:0/22:5(4Z,7Z,10Z,13Z,16Z)); catalysed by Phosphatidylserine synthase
4. PS(24:0/22:5(4Z,7Z,10Z,13Z,16Z)) => PE(24:0/22:5(4Z,7Z,10Z,13Z,16Z)) + Carbon dioxide; catalysed by Phosphatidylserine decarboxylase

Proteins
Choline/ethanolamine kinase; Choline-phosphate cytidylyltransferase B; PhosphatidylSerine SYnthase; Choline/EthanolaminePhosphoTransferase

Genes in the diagram
Etnk2, Pcyt1b, Ptdss1, Pisd, Selenoi

Metabolites
Adenosine diphosphate; Adenosine triphosphate; Carbon dioxide; CDP-ethanolamine; Choline; Cytidine monophosphate; Cytidine triphosphate; DG(24:0/22:5(4Z,7Z,10Z,13Z,16Z)/0:0); Ethanolamine; Hydrogen Ion; L-Serine; O-Phosphoethanolamine; PC(24:0/22:5(4Z,7Z,10Z,13Z,16Z)); PE(24:0/22:5(4Z,7Z,10Z,13Z,16Z)); Phosphatidylcholine; PS(24:0/22:5(4Z,7Z,10Z,13Z,16Z)); Pyrophosphate

Summary
Phosphatidylethanolamines (PE) are a class of phospholipids that incorporate a phosphoric acid headgroup into a diacylglycerol backbone. They are the second most abundant phospholipid in eukaryotic cell membranes, and contrary to phosphatidylcholine, it is concentrated with phosphatidylserine in the cell membrane's inner leaflet. In Homo sapiens, there exist two phosphatidylethanolamine biosynthesis pathways. In the visualization, all enzymes that are dark green in colour are membrane-localized. The first pathway synthesizes phosphatidylethanolamine from ethanolamine via the Kennedy pathway. First, the cytosol-localized enzyme choline/ethanolamine kinase catalyzes the conversion of choline into phosphocholine. Second, choline-phosphate cytidylyltransferase, localized to the endoplasmic reticulum membrane, catalyzes the conversion of phosphocholine to CDP-choline. Last, choline/ethanolaminephosphotransferase catalyzes phosphatidylcholine biosynthesis from CDP-choline. It requires either magnesium or manganese ions as cofactors. Phosphatidylethanolamine is also synthesized from phosphatidylserine at the mitochondrial inner membrane by phosphatidylserine decarboxylase. Phosphatidylserine, itself, is synthesized using a base-exchange reaction with phosphatidylcholine. This reaction is catalyzed by phosphatidylserine synthase which is located in the endoplasmic reticulum membrane.

References
PMID 15057822, PMID 15632090, PMID 22673903